# Glycine, serine and threonine metabolism - Streptococcus pyogenes SSI-1 (serotype M3)
KEGG pathway sps00260
Organism: Streptococcus pyogenes SSI-1 (serotype M3) (Prokaryotes > Bacteria > Bacilli > Streptococcus)
Genes are placed on KEGG's reference pathway by orthology. The organism may not use every step.
Class: Metabolism > Amino acid metabolism

[Reactions]
* Glycine <=> L-Serine. 5,10-Methylenetetrahydrofolate + Glycine + H2O <=> Tetrahydrofolate + L-Serine (R00945, EC 2.1.2.1). Catalysed by glycine hydroxymethyltransferase: SPs1002.
* L-Serine => Pyruvate. L-Serine <=> Pyruvate + Ammonia (R00220, EC 4.3.1.17). Catalysed by L-serine dehydratase: SPs1837, SPs1838.
* Dihydrolipoylprotein => Lipoylprotein. Dihydrolipoylprotein + NAD+ <=> Lipoylprotein + NADH + H+ (R03815, EC 1.8.1.4). Catalysed by dihydrolipoyl dehydrogenase: SPs1189.
* D-Glycerate => 2-Phospho-D-glycerate. D-Glycerate + ATP <=> 2-Phospho-D-glycerate + ADP (R08572, EC 2.7.1.165). Catalysed by glycerate 2-kinase: SPs1641.
* 2-Phospho-D-glycerate <=> 3-Phospho-D-glycerate (R01518, EC 5.4.2.11). Catalysed by 2,3-bisphosphoglycerate-dependent phosphoglycerate mutase: SPs0775.
